EMBL GEMs Lachnoanaerobaculum saburreum DNF00896: Membrane Metabolism
Organism: Lachnoanaerobaculum saburreum DNF00896
9 reactions.
The model file names no subsystems; reactions are grouped by the subsystem or pathway that their identifiers have in BiGG, VMH, KEGG or MetaCyc, so a group may be only a fragment of its pathway.

1. FASm220
   3 H+ + (S)-Methylmalonyl-CoA + 2 NADPH + Arachidic acid -> CO2 + CoA + H2O + 2 NADP+ + Methyl behenic acid  (cytosol)

2. FASm240
   3 H+ + (S)-Methylmalonyl-CoA + 2 NADPH + Methyl behenic acid -> CO2 + CoA + H2O + 2 NADP+ + Dimethyl lignoceric acid  (cytosol)

3. FASm260
   3 H+ + (S)-Methylmalonyl-CoA + 2 NADPH + Dimethyl lignoceric acid -> CO2 + CoA + H2O + 2 NADP+ + Tri-methyl hexacosanoate  (cytosol)

4. FASm280
   3 H+ + (S)-Methylmalonyl-CoA + 2 NADPH + Tri-methyl hexacosanoate -> CO2 + CoA + H2O + 2 NADP+ + Tetra-methyl octacosanoate  (cytosol)

5. PDIMAS
   2 H+ + 2 Tetra-methyl octacosanoate + Phthiocerol A -> 2 H2O + Phthiocerol dimycocerosate A (Mtb)  (cytosol)

6. PREPTHS
   14 H+ + 2 Malonyl-CoA + 2 (S)-Methylmalonyl-CoA + 10 NADPH + Eicosanoyl-ACP (n-C20:0) -> 2 CO2 + 4 CoA + 5 H2O + 10 NADP+ + Phthiocerol precursor bound ACP  (cytosol)

7. PREPHACPH
   H2O + Phthiocerol precursor bound ACP -> Acyl carrier protein + H+ + Phthiocerol precursor  (cytosol)

8. PHTHDLS
   H+ + Phthiocerol precursor -> CO2 + Phthiodolone  (cytosol)

9. PHTHS
   S-Adenosyl-L-methionine + NADPH + Phthiodolone -> S-Adenosyl-L-homocysteine + NADP+ + Phthiocerol A  (cytosol)